# Pyruvate metabolism - Devosia sp. I507
KEGG pathway dei00620
Organism: Devosia sp. I507 (Prokaryotes > Bacteria > Alphaproteobacteria > Devosia)
The steps and any description are KEGG's general ones. This genome's genes are matched to them by orthology.
Class: Metabolism > Carbohydrate metabolism

[Pyruvate oxidation, pyruvate => acetyl-CoA (module M00307, complete in this genome)]
Step 1: Pyruvate + Thiamin diphosphate => 2-(alpha-Hydroxyethyl)thiamine diphosphate. Pyruvate + Thiamin diphosphate <=> 2-(alpha-Hydroxyethyl)thiamine diphosphate + CO2 (R00014, EC 1.2.4.1). Catalysed by pyruvate dehydrogenase E1 component subunit alpha: pdhA (C4375_17700); pyruvate dehydrogenase E1 component subunit beta: C4375_17710.
Step 2: 2-(alpha-Hydroxyethyl)thiamine diphosphate + Enzyme N6-(lipoyl)lysine <=> [Dihydrolipoyllysine-residue acetyltransferase] S-acetyldihydrolipoyllysine + Thiamin diphosphate (R03270, EC 1.2.4.1). Catalysed by pyruvate dehydrogenase E1 component subunit alpha: pdhA; pyruvate dehydrogenase E1 component subunit beta: C4375_17710.
Step 3: [Dihydrolipoyllysine-residue acetyltransferase] S-acetyldihydrolipoyllysine <=> Acetyl-CoA + Enzyme N6-(dihydrolipoyl)lysine. Acetyl-CoA + Enzyme N6-(dihydrolipoyl)lysine <=> CoA + [Dihydrolipoyllysine-residue acetyltransferase] S-acetyldihydrolipoyllysine (R02569, EC 2.3.1.12). Catalysed by pyruvate dehydrogenase E2 component (dihydrolipoyllysine-residue acetyltransferase): C4375_17715.
- Alternative to steps 1-3: Pyruvate => Acetyl-CoA. Pyruvate + CoA + NAD+ <=> Acetyl-CoA + CO2 + NADH + H+ (R00209, EC 1.2.1.104). Catalysed by pyruvate dehydrogenase E1 component subunit alpha: pdhA; pyruvate dehydrogenase E1 component subunit beta: C4375_17710; dihydrolipoyl dehydrogenase: lpdA (C4375_17730), C4375_12795; pyruvate dehydrogenase E2 component (dihydrolipoyllysine-residue acetyltransferase): C4375_17715.
Step 4: Enzyme N6-(dihydrolipoyl)lysine <=> Enzyme N6-(lipoyl)lysine. Enzyme N6-(dihydrolipoyl)lysine + NAD+ <=> Enzyme N6-(lipoyl)lysine + NADH + H+ (R07618, EC 1.8.1.4). Catalysed by dihydrolipoyl dehydrogenase: lpdA, C4375_12795.

[CAM (Crassulacean acid metabolism), light (module M00169, complete in this genome)]
Step 1: (S)-Malate <=> Pyruvate + CO2. (S)-Malate + NADP+ <=> Pyruvate + CO2 + NADPH + H+ (R00216, EC 1.1.1.40). Catalysed by malate dehydrogenase (oxaloacetate-decarboxylating)(NADP+): C4375_17680, C4375_00890.
Step 2: Pyruvate <=> Phosphoenolpyruvate. ATP + Pyruvate + Orthophosphate <=> AMP + Phosphoenolpyruvate + Diphosphate (R00206, EC 2.7.9.1). Catalysed by pyruvate, orthophosphate dikinase: C4375_02540.

[Further reactions]
- Oxaloacetate <=> (S)-Malate. (S)-Malate + NAD+ <=> Oxaloacetate + NADH + H+ (R00342, EC 1.1.1.37). Catalysed by malate dehydrogenase: mdh (C4375_12750).
- Phosphoenolpyruvate => Pyruvate. ATP + Pyruvate <=> ADP + Phosphoenolpyruvate (R00200, EC 2.7.1.40). Catalysed by pyruvate kinase: pyk (C4375_10210).
- Acetate <=> Acetyl adenylate. ATP + Acetate <=> Diphosphate + Acetyl adenylate (R00316, EC 6.2.1.1). Catalysed by acetyl-CoA synthetase: acs (C4375_15095).
- Acetyl adenylate <=> Acetyl-CoA. Acetyl adenylate + CoA <=> AMP + Acetyl-CoA (R00236, EC 6.2.1.1). Catalysed by acetyl-CoA synthetase: acs.
- Acetyl-CoA => Acetoacetyl-CoA. 2 Acetyl-CoA <=> CoA + Acetoacetyl-CoA (R00238, EC 2.3.1.9). Catalysed by acetyl-CoA C-acetyltransferase: C4375_05485, C4375_10150, C4375_10260.
- Acetyl-CoA => (S)-Malate. (S)-Malate + CoA <=> Acetyl-CoA + H2O + Glyoxylate (R00472, EC 2.3.3.9). Catalysed by malate synthase: C4375_13195.
- Pyruvate => Oxaloacetate. ATP + Pyruvate + HCO3- <=> ADP + Orthophosphate + Oxaloacetate (R00344, EC 6.4.1.1). Catalysed by pyruvate carboxylase: pyc (C4375_08985).
- Acetyl-CoA => Malonyl-CoA. ATP + Acetyl-CoA + HCO3- <=> ADP + Orthophosphate + Malonyl-CoA (R00742, EC 6.4.1.2). Catalysed by acetyl-CoA carboxylase, biotin carboxylase subunit: accC (C4375_17365); acetyl-CoA carboxylase carboxyl transferase subunit alpha: C4375_09465; acetyl-CoA carboxylase carboxyl transferase subunit beta: C4375_07345; acetyl-CoA carboxylase biotin carboxyl carrier protein: accB (C4375_17370).
- Acetyl-CoA => alpha-Isopropylmalate. alpha-Isopropylmalate + CoA <=> Acetyl-CoA + 3-Methyl-2-oxobutanoic acid + H2O (R01213, EC 2.3.3.13). Catalysed by 2-isopropylmalate synthase: C4375_01030, C4375_15050.
- Pyruvate <=> (R)-Lactate. (R)-Lactate + Quinone <=> Pyruvate + Hydroquinone (R11591, EC 1.1.5.12). Catalysed by D-lactate dehydrogenase (quinone): C4375_14280.
- (R)-Lactate => Pyruvate. (R)-Lactate + Acceptor <=> Pyruvate + Reduced acceptor (R00297, EC 1.1.99.6). Catalysed by D-lactate dehydrogenase: C4375_07070.
- (R)-Lactate <=> Pyruvate. (R)-Lactate + NAD+ <=> Pyruvate + NADH + H+ (R00704, EC 1.1.1.28). Catalysed by D-lactate dehydrogenase (quinone): C4375_14280.
- Oxaloacetate <=> Phosphoenolpyruvate. ATP + Oxaloacetate <=> ADP + Phosphoenolpyruvate + CO2 (R00341, EC 4.1.1.49). Catalysed by phosphoenolpyruvate carboxykinase (ATP): pckA (C4375_05915).
- Phosphoenolpyruvate => Pyruvate. Nucleoside triphosphate + Pyruvate <=> NDP + Phosphoenolpyruvate (R02320, EC 2.7.1.40). Catalysed by pyruvate kinase: pyk.
- (S)-Malate <=> Fumarate. (S)-Malate <=> Fumarate + H2O (R01082, EC 4.2.1.2). Catalysed by fumarate hydratase, class II: fumC (C4375_09045).
- (S)-Lactate => Pyruvate. (S)-Lactate + 2 Ferricytochrome c <=> Pyruvate + 2 Ferrocytochrome c + 2 H+ (R00196, EC 1.1.2.3). Catalysed by L-lactate dehydrogenase (cytochrome): C4375_09840.
- Acetaldehyde <=> Acetate. Acetaldehyde + NAD+ + H2O <=> Acetate + NADH + H+ (R00710, EC 1.2.1.3). Catalysed by aldehyde dehydrogenase (NAD+): C4375_04530.
- Acetaldehyde <=> Acetate. Acetaldehyde + NADP+ + H2O <=> Acetate + NADPH + H+ (R00711, EC 1.2.1.-). Catalysed by aldehyde dehydrogenase: C4375_16495.
- Ethanol <=> Acetaldehyde. Ethanol + NAD+ <=> Acetaldehyde + NADH + H+ (R00754, EC 1.1.1.1). Catalysed by S-(hydroxymethyl)glutathione dehydrogenase / alcohol dehydrogenase: C4375_16170.
- (R)-S-Lactoylglutathione => (R)-Lactate. (R)-S-Lactoylglutathione + H2O <=> Glutathione + (R)-Lactate (R01736, EC 3.1.2.6). Catalysed by hydroxyacylglutathione hydrolase: gloB (C4375_09065).
- (R)-Lactaldehyde <=> Methylglyoxal. (R)-Lactaldehyde + NAD+ <=> Methylglyoxal + NADH + H+ (R02527, EC 1.1.1.79). Catalysed by glyoxylate/hydroxypyruvate reductase: C4375_04425.
- (R)-S-Lactoylglutathione <=> Methylglyoxal. (R)-S-Lactoylglutathione <=> Glutathione + Methylglyoxal (R02530, EC 4.4.1.5). Catalysed by lactoylglutathione lyase: C4375_17945, C4375_06490, C4375_18795, C4375_12060.

[Compounds on the reference map, across all species]
Pyruvate; Acetyl-CoA; Acetate; Oxaloacetate; Succinate; Formate; Thiamin diphosphate; Phosphoenolpyruvate; Malonyl-CoA; Acetaldehyde; Fumarate; (S)-Malate; (S)-Lactate; Acetyl phosphate; (R)-Lactate; Acetoacetyl-CoA; (S)-Lactaldehyde; Ethanol; Methylglyoxal; (R)-Lactaldehyde; (R)-2-Hydroxybutane-1,2,4-tricarboxylate; (R)-2-Ethylmalate; alpha-Isopropylmalate; Acetylenedicarboxylate; (R)-S-Lactoylglutathione; 2-Hydroxyethylenedicarboxylate; 2-(alpha-Hydroxyethyl)thiamine diphosphate; Acetyl adenylate; 2-Propylmalate; Enzyme N6-(lipoyl)lysine; Enzyme N6-(dihydrolipoyl)lysine; [Dihydrolipoyllysine-residue acetyltransferase] S-acetyldihydrolipoyllysine

[Modules complete in this genome]
- Pyruvate oxidation, pyruvate => acetyl-CoA (M00307)
- CAM (Crassulacean acid metabolism), light (M00169)

[Related pathways]
- Glycolysis / Gluconeogenesis; Citrate cycle (TCA cycle); Fatty acid biosynthesis; Alanine, aspartate and glutamate metabolism; Glycine, serine and threonine metabolism; Valine, leucine and isoleucine biosynthesis; Lysine biosynthesis; Glyoxylate and dicarboxylate metabolism; Propanoate metabolism; Butanoate metabolism; Nicotinate and nicotinamide metabolism; Biosynthesis of enediyne antibiotics
